One subsystem of AGORA2 Escherichia coli KTE143, a genome-scale metabolic model of Escherichia coli KTE143, version 2.01: 31 reactions and 35 genes.

- hydrogenphosphate + Sucrose <-> D-Fructose + D-Glucose 1-phosphate in the cytosol. Glucosyltransferase IV, reversible (EC 2.4.1.-), encoded by WP_015674656.1. MetaNetX MNXR79288.
- D-Arabinose 5-phosphate + Water + Phosphoenolpyruvate <-> 3-Deoxy-D-manno-octulosonate 8-phosphate + hydrogenphosphate in the cytosol. 3-deoxy-D-manno-octulosonic-acid 8-phosphate synthease, reversible (EC 2.5.1.55), encoded by A1YW_RS16425. MetaNetX MNXR3176.
- Water + 3-Deoxy-D-manno-octulosonate 8-phosphate -> 3-Deoxy-D-manno-2-octulosonate + hydrogenphosphate in the cytosol. 3-deoxy-manno-octulosonate-8-phosphatase (EC 3.1.3.45), encoded by A1YW_RS05865. MetaNetX MNXR3175.
- CTP + 3-Deoxy-D-manno-2-octulosonate -> CMP-3-deoxy-D-manno-octulosonate + Diphosphate in the cytosol. 3-deoxy-manno-octulosonate cytidylyltransferase (EC 2.7.7.38), encoded by (WP_000011609.1 or A1YW_RS07075 or A1YW_RS17735 or WP_000030744.1) or (A1YW_RS21665 or A1YW_RS15230). MetaNetX MNXR69298.
- CMP-3-deoxy-D-manno-octulosonate + KDO-lipid IV(A) <-> CMP + proton + KDO(2)-lipid IV(A) in the cytosol. 3-deoxy-D-manno-octulosonic acid transferase (EC 2.4.99.13), no gene assigned. MetaNetX MNXR3620.
- Dodecanoyl-ACP (n-C12:0ACP) + KDO(2)-lipid IV(A) -> acyl carrier protein + KDO(2)-lipid IV(A) with laurate in the cytosol. Endotoxin Synthesis (lauroyl transferase) (EC 2.3.1.-), encoded by A1YW_RS12920 or A1YW_RS17155 or WP_001295958.1 or A1YW_RS10285. MetaNetX MNXR37169.
- KDO(2)-lipid IV(A) with laurate + Myristoyl-ACP (n-C14:0ACP) -> acyl carrier protein + KDO(2)-lipid (A) in the cytosol. Endotoxin Synthesis (myristoyl transferase) (EC 2.3.1.-), encoded by WP_001329664.1. MetaNetX MNXR26675.
- ADP-L-glycero-D-manno-heptose + KDO(2)-lipid (A) -> ADP + proton + heptosyl-kdo2-lipidA in the cytosol. heptosyltransferase I (LPS core synthesis) (EC 2.4.1.-), encoded by A1YW_RS03260. MetaNetX MNXR2941.
- ADP-L-glycero-D-manno-heptose + heptosyl-kdo2-lipidA -> ADP + proton + heptosyl-heptosyl-kdo2-lipidA in the cytosol. heptosyltransferase II (LPS core synthesis) (EC 2.4.1.-), encoded by A1YW_RS03255. MetaNetX MNXR2942.
- ATP + heptosyl-heptosyl-kdo2-lipidA -> ADP + proton + phospho-heptosyl-heptosyl-kdo2-lipidA in the cytosol. LPS heptose kinase I (LPS core synthesis) (EC 2.7.1.166), encoded by A1YW_RS03295. MetaNetX MNXR69227.
- ADP-L-glycero-D-manno-heptose + phospho-heptosyl-heptosyl-kdo2-lipidA -> ADP + proton + heptosyl-phospho-heptosyl-heptosyl-kdo2-lipidA in the cytosol. heptosyltransferase III (LPS core synthesis) (EC 2.4.1.-), encoded by A1YW_RS03305. MetaNetX MNXR83108.
- ATP + heptosyl-phospho-heptosyl-heptosyl-kdo2-lipidA -> ADP + proton + phospho-heptosyl-phospho-heptosyl-heptosyl-kdo2-lipidA in the cytosol. LPS heptose kinase II (LPS core synthesis) (EC 2.7.1.167), encoded by A1YW_RS03280. MetaNetX MNXR69228.
- CMP-3-deoxy-D-manno-octulosonate + phospho-heptosyl-phospho-heptosyl-heptosyl-kdo2-lipidA -> CMP + proton + kdo-phospho-heptosyl-phospho-heptosyl-heptosyl-kdo2-lipidA in the cytosol. 3-deoxy-D-manno-octulosonic acid transferase III (LPS core biosynthesis) (EC 2.4.99.12), no gene assigned. MetaNetX MNXR69478.
- dTDP-L-rhamnose + kdo-phospho-heptosyl-phospho-heptosyl-heptosyl-kdo2-lipidA -> dTDP + proton + inner core oligosaccharide lipid A (E coli) in the cytosol. rhamnosyltransferase I (LPS core biosynthesis) (EC 2.4.1.-), no gene assigned. MetaNetX MNXR94267.
- inner core oligosaccharide lipid A (E coli) + UDPglucose -> glucosyl-inner core oligosaccharide lipid A + proton + UDP in the cytosol. glucosyltransferase I (LPS core synthesis) (EC 2.4.1.-), encoded by A1YW_RS03300. MetaNetX MNXR94192.
- glucosyl-inner core oligosaccharide lipid A + UDPglucose -> galactosyl-glucosyl-inner core oligosaccharide lipid A + proton + UDP in the cytosol. galactosyltransferase I (LPS core synthesis) (EC 2.4.1.-), no gene assigned. MetaNetX MNXR69104.
- galactosyl-glucosyl-inner core oligosaccharide lipid A + UDPglucose -> glucosyl-galactosyl-glucosyl-inner core oligosaccharide lipid A + proton + UDP in the cytosol. glucosyltransferase II (LPS core synthesis) (EC 2.4.1.-), no gene assigned. MetaNetX MNXR69158.
- glucosyl-galactosyl-glucosyl-inner core oligosaccharide lipid A + UDPglucose -> glucosyl-glucosyl-galactosyl-glucosyl-inner core oligosaccharide lipid A + proton + UDP in the cytosol. glucosyltransferase III (LPS core synthesis) (EC 2.4.1.-), encoded by A1YW_RS03275. MetaNetX MNXR69159.
- ADP-L-glycero-D-manno-heptose + glucosyl-glucosyl-galactosyl-glucosyl-inner core oligosaccharide lipid A -> ADP + core oligosaccharide lipid A + proton in the cytosol. heptosyltransferase IV (LPS core synthesis) (EC 2.4.1.56), no gene assigned. MetaNetX MNXR83109.
- CMP-3-deoxy-D-manno-octulosonate + 2,3,23-Tetrakis(beta-hydroxymyristoyl)-D-glucosaminyl-1,6-beta-D-glucosamine 1,4-bisphosphate -> CMP + proton + KDO-lipid IV(A) in the cytosol. 3-deoxy-D-manno-octulosonic acid transferase (EC 2.4.99.12), no gene assigned. MetaNetX MNXR3619.
- Sedoheptulose 7-phosphate <-> D-Glycero-D-manno-heptose 7-phosphate in the cytosol. sedoheptulose 7-phosphate isomerase (reversible) (EC 5.3.1.-), no gene assigned. MetaNetX MNXR19002.
- ATP + D-Glycero-D-manno-heptose 7-phosphate -> ADP + D-Glycero-D-manno-heptose 1,7-bisphosphate + proton in the cytosol. D-glycero-D-manno-heptose 7-phosphate kinase (EC 2.7.1.167, 2.7.7.70), no gene assigned. MetaNetX MNXR58824.
- D-Glycero-D-manno-heptose 1,7-bisphosphate + Water -> D-Glycero-D-manno-heptose 1-phosphate + hydrogenphosphate in the cytosol. D-glycero-D-manno-heptose 1,7-bisphosphate phosphatase (EC 3.1.3.82, 3.1.3.83), encoded by A1YW_RS21530 or WP_001298457.1. MetaNetX MNXR2786.
- ATP + D-Glycero-D-manno-heptose 1-phosphate + proton -> ADP-D-glycero-D-manno-heptose + Diphosphate in the cytosol. D-glycero-D-manno-hepose 1-phosphate adenyltransferase (EC 2.7.1.167, 2.7.7.70), no gene assigned. MetaNetX MNXR74523.
- ADP-D-glycero-D-manno-heptose -> ADP-L-glycero-D-manno-heptose in the cytosol. ADP-D-glycero-D-manno-heptose epimerase (EC 5.1.3.20), encoded by A1YW_RS03250 or WP_001339507.1. MetaNetX MNXR74422.
- dTDP-4-dehydro-6-deoxy-L-mannose(2-) + proton + Nicotinamide adenine dinucleotide phosphate - reduced <-> dTDP-L-rhamnose + Nicotinamide adenine dinucleotide phosphate in the cytosol. dTDP-4-dehydrorhamnose reductase, reversible (EC 1.1.1.133), encoded by A1YW_RS12015 or A1YW_RS12015. MetaNetX MNXR69950.
- Water + UDP-3-O-(3-hydroxytetradecanoyl)-N-acetylglucosamine -> Acetate + UDP-3-O-(3-hydroxytetradecanoyl)-D-glucosamine in the cytosol. UDP-3-O-acetylglucosamine deacetylase (EC 3.5.1.108), encoded by WP_000595482.1 or A1YW_RS22065. MetaNetX MNXR56025.
- (R)-3-Hydroxytetradecanoyl-[acyl-carrier protein] + UDP-3-O-(3-hydroxytetradecanoyl)-D-glucosamine -> acyl carrier protein + proton + UDP-2,3-bis(3-hydroxytetradecanoyl)glucosamine in the cytosol. UDP-3-O-(3-hydroxymyristoyl)glucosamine acyltransferase (EC 2.3.1.191), encoded by A1YW_RS21645. MetaNetX MNXR38093.
- 2,3-Bis(3-hydroxytetradecanoyl)-beta-D-glucosaminyl 1-phosphate + UDP-2,3-bis(3-hydroxytetradecanoyl)glucosamine -> proton + Lipid A Disaccharide + UDP in the cytosol. Lipid A disaccaride synthase (EC 2.4.1.182), encoded by A1YW_RS21630 or WP_000139684.1. MetaNetX MNXR55674.
- ATP + Lipid A Disaccharide -> ADP + proton + 2,3,23-Tetrakis(beta-hydroxymyristoyl)-D-glucosaminyl-1,6-beta-D-glucosamine 1,4-bisphosphate in the cytosol. Tetraacyldisaccharide 4kinase (EC 2.7.1.130), encoded by A1YW_RS17750 or WP_000570527.1. MetaNetX MNXR5010.
- Water + UDP-2,3-bis(3-hydroxytetradecanoyl)glucosamine -> 2 proton + 2,3-Bis(3-hydroxytetradecanoyl)-beta-D-glucosaminyl 1-phosphate + UMP in the cytosol. UDP-sugar hydrolase (EC 3.6.1.45), encoded by A1YW_RS19935 or WP_000212266.1. MetaNetX MNXR5314.

Genes: A1YW_RS03250, WP_001339507.1, A1YW_RS12920, A1YW_RS17155, WP_001295958.1, A1YW_RS10285, WP_001329664.1, A1YW_RS03300, A1YW_RS03275, WP_015674656.1, A1YW_RS21530, WP_001298457.1, A1YW_RS03295, A1YW_RS03280, A1YW_RS03260, A1YW_RS03255, A1YW_RS03305, WP_000011609.1, A1YW_RS07075, A1YW_RS17735, WP_000030744.1, A1YW_RS21665, A1YW_RS15230, A1YW_RS05865, A1YW_RS16425, A1YW_RS21630, WP_000139684.1, A1YW_RS12015, A1YW_RS17750, WP_000570527.1, A1YW_RS21645, WP_000595482.1, A1YW_RS22065, A1YW_RS19935, WP_000212266.1

Subsystem: Lipopolysaccharide biosynthesis